Path2Models BMID000000142752: Methane metabolism
Organism: Chlamydia trachomatis serovar G (strain G/9301)
12 reactions and 16 genes.
The model assigns no subsystems; reactions are grouped by the KEGG pathway of their KEGG reaction, so a group may be only a fragment of its pathway. Arrows are two-way because the pipeline did not curate directions.

1. D-fructose-1,6-bisphosphate D-glyceraldehyde-3-phosphate-lyase (glycerone-phosphate-forming) (MNXR2184_i), EC 4.1.2.13
   D-fructofuranose 1,6-bisphosphate(4-) ⇌ D-glyceraldehyde 3-phosphate + glycerone phosphate  (intracellular)
   Genes: CTG9301_01105 or MetaCyc_GJU4_226_MONOMER

2. 2-Phospho-D-glycerate 2,3-phosphomutase (MNXR4195_i), EC 5.4.2.1, 5.4.2.4
   3-phospho-D-glycerate ⇌ 2-phospho-D-glycerate  (intracellular)
   Genes: CTG9301_03830 or MetaCyc_GJU4_763_MONOMER

3. 2-phospho-D-glycerate hydro-lyase (phosphoenolpyruvate-forming) (MNXR1898_i), EC 4.2.1.11
   H2O + phosphoenolpyruvate ⇌ 2-phospho-D-glycerate  (intracellular)
   Genes: CTG9301_03095 or MetaCyc_GJU4_618_MONOMER

4. ATP:D-fructose-6-phosphate 1-phosphotransferase (MNXR39694_i), EC 2.7.1.11
   H(+) + D-fructofuranose 1,6-bisphosphate(4-) + ADP ⇌ ATP + beta-D-fructofuranose 6-phosphate(2-)  (intracellular)
   Genes: CTG9301_01055

5. D-Fructose-1,6-bisphosphate 1-phosphohydrolase (MNXR39683_i), EC 3.1.3.11
   H2O + D-fructofuranose 1,6-bisphosphate(4-) ⇌ beta-D-fructofuranose 6-phosphate(2-) + phosphate  (intracellular)
   Genes: CTG9301_01055

6. (S)-malate:NAD+ oxidoreductase (MNXR3464_i), EC 1.1.1.299, 1.1.1.37, 1.1.1.38
   H(+) + NADH(2-) + oxaloacetate ⇌ NAD(+) + (S)-malate  (intracellular)
   Genes: CTG9301_01945

7. phosphate:oxaloacetate carboxy-lyase (adding phosphate;phosphoenolpyruvate-forming) (MNXR4381_i), EC 4.1.1.31
   H(+) + oxaloacetate + phosphate ⇌ CO(2) + H2O + phosphoenolpyruvate  (intracellular)
   Genes: CTG9301_03770

8. pyruvate:ferredoxin 2-oxidoreductase (CoA-acetylating) (MNXR56605_i), EC 1.2.7.-, 1.2.7.1
   H(+) + CO(2) + reduced ferredoxin + acetyl-CoA(4-) ⇌ CoA + oxidized ferredoxin + pyruvate  (intracellular)
   Genes: CTG9301_01260 or CTG9301_01265 or CTG9301_01270 or CTG9301_02935

9. ATP:pyruvate,water phosphotransferase (MNXR4414_i), EC 2.7.9.2
   H2O + pyruvate + ATP ⇌ 2 H(+) + AMP + phosphoenolpyruvate + phosphate  (intracellular)
   Genes: CTG9301_01705

10. 5,10-Methylenetetrahydrofolate:glycine hydroxymethyltransferase (MNXR2619_i), EC 2.1.2.1
   (6R)-5,10-methylenetetrahydrofolate + H2O + glycine ⇌ L-serine + (6S)-5,6,7,8-tetrahydrofolate  (intracellular)
   Genes: CTG9301_02245 or MetaCyc_GJU4_458_MONOMER

11. 5,10-methylenetetrahydromethanopterin:glycine hydroxymethyltransferase (MNXR18595_i), EC 2.1.2.-, 2.1.2.1
   H2O + glycine + 5,10-methylenetetrahydromethanopterin(3-) ⇌ L-serine + 5,6,7,8-tetrahydromethanopterin(3-)  (intracellular)
   Genes: CTG9301_02245

12. L-Serine:glyoxylate aminotransferase (MNXR5465_i), EC 2.6.1.45
   L-serine + glyoxylate ⇌ glycine + 3-hydroxypyruvate  (intracellular)
   Genes: CTG9301_02245

Genes: CTG9301_01105, MetaCyc_GJU4_226_MONOMER, CTG9301_03095, MetaCyc_GJU4_618_MONOMER, CTG9301_03830, MetaCyc_GJU4_763_MONOMER, CTG9301_01055, CTG9301_01945, CTG9301_02245, MetaCyc_GJU4_458_MONOMER, CTG9301_01260, CTG9301_01265, CTG9301_01270, CTG9301_02935, CTG9301_03770, CTG9301_01705